One subsystem of AGORA2 Enterococcus faecium 841V03, a genome-scale metabolic model of Enterococcus faecium 841V03, version 2.01: 153 reactions and 178 genes.

reaction | equation | compartment | EC | gene rule | PMID
1,2 diacylglycerol transport (extracellular to cytoplasm, n-C18:0) | 1,2-Diacyl-sn-glycerol (dioctadecanoyl, n-C18:0) [extracellular space] -> 1,2-Diacyl-sn-glycerol (dioctadecanoyl, n-C18:0) [cytosol] | several | - | - | -
1,5-Diaminopentane (cadaverine) export | 1,5-Diaminopentane [cytosol] -> 1,5-Diaminopentane [extracellular space] | several | - | - | -
2-Oxobutanoate transport via proton symport, reversible | 2-Oxobutanoate [extracellular space] + H+ [extracellular space] <-> 2-Oxobutanoate [cytosol] + H+ [cytosol] | several | - | - | -
Acetaldehyde Reversible Transport | Acetaldehyde [extracellular space] <-> Acetaldehyde [cytosol] | several | - | - | -
N-acetylglucosamine transport via proton symport irreversible | N-acetyl-D-glucosamine [extracellular space] + H+ [extracellular space] -> N-acetyl-D-glucosamine [cytosol] + H+ [cytosol] | several | - | - | -
N-Acetyl-D-glucosamine transport via PEP:Pyr PTS | N-acetyl-D-glucosamine [extracellular space] + Phosphoenolpyruvate [cytosol] -> N-acetyl-D-glucosamine 6-phosphate(2-) [cytosol] + Pyruvate [cytosol] | several | 2.7.1.69 | unknown gene and (SEU_RS14355 or SEU_RS11730) and (SEU_RS11730 or SEU_RS14355) and SEU_RS12920 | -
R acetoin diffusion | (R)-Acetoin [extracellular space] <-> (R)-Acetoin [cytosol] | several | - | - | -
acetate transporter | Acetate [extracellular space] <-> Acetate [cytosol] | several | - | - | -
Adenosine Transport Cnt3 | Adenosine [extracellular space] + H+ [extracellular space] <-> Adenosine [cytosol] + H+ [cytosol] | several | - | - | -
Adenosylcobalamin transport via ABC system | Adenosylcobalamin [extracellular space] + ATP [cytosol] + H2O [cytosol] -> Adenosylcobalamin [cytosol] + ADP [cytosol] + H+ [cytosol] + phosphate [cytosol] | several | - | 1157425.3.1693_58.peg | -
L-alanyl-L-aspartate transport via ABC system | L-alanyl-L-aspartate [extracellular space] + ATP [cytosol] + H2O [cytosol] -> ADP [cytosol] + L-alanyl-L-aspartate [cytosol] + H+ [cytosol] + phosphate [cytosol] | several | - | (SEU_RS15780 or SEU_RS03850) or (SEU_RS03860 or SEU_RS15770) or (SEU_RS03845 or SEU_RS15775) or (SEU_RS03865 or SEU_RS15755) | -
L-alanyl-L-glutamine transport via ABC system | L-alanyl-L-glutamine [extracellular space] + ATP [cytosol] + H2O [cytosol] -> ADP [cytosol] + L-alanyl-L-glutamine [cytosol] + H+ [cytosol] + phosphate [cytosol] | several | - | (SEU_RS03850 or SEU_RS15780) or (SEU_RS15770 or SEU_RS03860) or (SEU_RS03845 or SEU_RS15775) or (SEU_RS03865 or SEU_RS15755) | -
L-alanyl-L-glutamate transport via ABC system | L-alanyl-L-glutamate [extracellular space] + ATP [cytosol] + H2O [cytosol] -> ADP [cytosol] + L-alanyl-L-glutamate [cytosol] + H+ [cytosol] + phosphate [cytosol] | several | - | (SEU_RS03850 or SEU_RS15780) or (SEU_RS03860 or SEU_RS15770) or (SEU_RS15775 or SEU_RS03845) or (SEU_RS03865 or SEU_RS15755) | -
L-alanylglycine transport via ABC system | L-alanylglycine [extracellular space] + ATP [cytosol] + H2O [cytosol] -> ADP [cytosol] + L-alanylglycine [cytosol] + H+ [cytosol] + phosphate [cytosol] | several | - | (SEU_RS03850 or SEU_RS15780) or (SEU_RS03860 or SEU_RS15770) or (SEU_RS15775 or SEU_RS03845) or (SEU_RS03865 or SEU_RS15755) | -
L-alanyl-L-histidine transport via ABC system | L-alanyl-L-histidine [extracellular space] + ATP [cytosol] + H2O [cytosol] -> ADP [cytosol] + L-alanyl-L-histidine [cytosol] + H+ [cytosol] + phosphate [cytosol] | several | - | (SEU_RS03850 or SEU_RS15780) or (SEU_RS03860 or SEU_RS15770) or (SEU_RS15775 or SEU_RS03845) or (SEU_RS15755 or SEU_RS03865) | -
L-alanyl-L-leucine transport via ABC system | L-alanyl-L-leucine [extracellular space] + ATP [cytosol] + H2O [cytosol] -> ADP [cytosol] + L-alanyl-L-leucine [cytosol] + H+ [cytosol] + phosphate [cytosol] | several | - | (SEU_RS15780 or SEU_RS03850) or (SEU_RS15770 or SEU_RS03860) or (SEU_RS03845 or SEU_RS15775) or (SEU_RS03865 or SEU_RS15755) | -
Transport of Alanine via Pat4 | L-alanine [extracellular space] <-> L-alanine [cytosol] | several | - | 1157425.3.162.peg or 1157425.3.318.peg or 1157425.3.960.peg | -
L-alanyl-L-threonine transport via ABC system | L-alanyl-L-threonine [extracellular space] + ATP [cytosol] + H2O [cytosol] -> ADP [cytosol] + L-alanyl-L-threonine [cytosol] + H+ [cytosol] + phosphate [cytosol] | several | - | (SEU_RS15780 or SEU_RS03850) or (SEU_RS03860 or SEU_RS15770) or (SEU_RS03845 or SEU_RS15775) or (SEU_RS15755 or SEU_RS03865) | -
arbutin transport via PEP:Pyr PTS | Arbutin [extracellular space] + Phosphoenolpyruvate [cytosol] -> Arbutin 6-phosphate [cytosol] + Pyruvate [cytosol] | several | - | SEU_RS12920 and (SEU_RS06400 or SEU_RS06405 or SEU_RS07465) and (SEU_RS07465 or SEU_RS06405 or SEU_RS06400) and (SEU_RS06405 or SEU_RS07465 or SEU_RS06400) and unknown gene | -
L-arabinose transport via ABC system | L-arabinose [extracellular space] + ATP [cytosol] + H2O [cytosol] -> ADP [cytosol] + L-arabinose [cytosol] + H+ [cytosol] + phosphate [cytosol] | several | 3.6.3.17 | (SEU_RS05610 and SEU_RS05605 and SEU_RS05600) or SEU_RS15830 or SEU_RS10915 or SEU_RS10910 or SEU_RS10905 | -
L arginine transport in via proton symport | L-arginine [extracellular space] + H+ [extracellular space] -> L-arginine [cytosol] + H+ [cytosol] | several | - | - | -
Y+Lat2 Utilized Transport | L-arginine [extracellular space] + Ornithine [cytosol] <-> L-arginine [cytosol] + Ornithine [extracellular space] | several | - | 1157425.3.2013.peg or 1157425.3.876.peg or 1157425.3.970.peg | -
arsenobetaine transport in via ABC system | Arsenobetaine [extracellular space] + ATP [cytosol] + H2O [cytosol] -> ADP [cytosol] + Arsenobetaine [cytosol] + H+ [cytosol] + phosphate [cytosol] | several | - | SEU_RS15240 and SEU_RS15235 and SEU_RS15240 | -
Biotin transport via ABC system | ATP [cytosol] + Biotin [extracellular space] + H2O [cytosol] -> ADP [cytosol] + Biotin [cytosol] + H+ [cytosol] + phosphate [cytosol] | several | - | 1157425.3.139_16.peg | -
Calcium transport via proton antiport, irreversible | calcium(2+) [extracellular space] + H+ [cytosol] -> calcium(2+) [cytosol] + H+ [extracellular space] | several | - | - | -
cadmium transport out via ABC system | ATP [cytosol] + Cadmium [cytosol] + H2O [cytosol] -> ADP [cytosol] + Cadmium [extracellular space] + H+ [cytosol] + phosphate [cytosol] | several | 3.6.3.3, 3.6.3.46 | SEU_RS10760 or SEU_RS11905 or SEU_RS07765 or SEU_RS11860 or SEU_RS07740 or SEU_RS07770 or SEU_RS12780 or SEU_RS11845 or SEU_RS11895 | -
cadmium transport out via antiport, reversible | Cadmium [cytosol] + H+ [extracellular space] + potassium [extracellular space] <-> Cadmium [extracellular space] + H+ [cytosol] + potassium [cytosol] | several | - | SEU_RS13015 | -
potassium transport via uniport reversible (facilitated diffusion) | potassium [extracellular space] <-> potassium [cytosol] | several | - | - | -
potassium proton antiporter irreversible | H+ [extracellular space] + potassium [cytosol] -> H+ [cytosol] + potassium [extracellular space] | several | - | (SEU_RS07015 or SEU_RS15600) or SEU_RS13035 | -
Zinc transport out via antiport | H+ [extracellular space] + potassium [extracellular space] + Zinc [cytosol] <-> H+ [cytosol] + potassium [cytosol] + Zinc [extracellular space] | several | - | SEU_RS13015 | -
zinc transport via ABC system | ATP [cytosol] + H2O [cytosol] + Zinc [extracellular space] -> ADP [cytosol] + H+ [cytosol] + phosphate [cytosol] + Zinc [cytosol] | several | 3.6.3.5 | SEU_RS14150 and SEU_RS14160 and SEU_RS14155 | -
cellobiose transport via PEPPyr PTS | cellobiose [extracellular space] + Phosphoenolpyruvate [cytosol] -> 6-Phospho-beta-D-glucosyl-(1,4)-D-glucose [cytosol] + Pyruvate [cytosol] | several | - | ((SEU_RS04750 or SEU_RS11665 or SEU_RS11715 or SEU_RS05575 or SEU_RS07830 or SEU_RS04730 or SEU_RS13260 or SEU_RS15360) and (SEU_RS07835 or SEU_RS13265 or SEU_RS05565 or SEU_RS04745)) or (SEU_RS13270 or SEU_RS05555 or SEU_RS04740 or SEU_RS07825 or SEU_RS07275) | -
L-cysteinylglycine transport via ABC system | ATP [cytosol] + L-cysteinylglycine [extracellular space] + H2O [cytosol] -> ADP [cytosol] + L-cysteinylglycine [cytosol] + H+ [cytosol] + phosphate [cytosol] | several | - | (SEU_RS15780 or SEU_RS03850) or (SEU_RS15770 or SEU_RS03860) or (SEU_RS15775 or SEU_RS03845) or (SEU_RS03865 or SEU_RS15755) | -
choline transport via ABC system | ATP [cytosol] + Choline [extracellular space] + H2O [cytosol] -> ADP [cytosol] + Choline [cytosol] + H+ [cytosol] + phosphate [cytosol] | several | - | SEU_RS04280 and SEU_RS04285 and SEU_RS04275 and SEU_RS04290 | -
choline transport via proton symport, reversible | Choline [extracellular space] + H+ [extracellular space] <-> Choline [cytosol] + H+ [cytosol] | several | - | SEU_RS15610 | -
Choline ABC transport | ATP [cytosol] + Choline sulfate [extracellular space] + H2O [cytosol] -> ADP [cytosol] + Choline sulfate [cytosol] + H+ [cytosol] + phosphate [cytosol] | several | - | SEU_RS04290 and SEU_RS04280 and SEU_RS04285 and SEU_RS04275 | -
CO2 Transporter via Diffusion | CO2 [extracellular space] <-> CO2 [cytosol] | several | - | - | -
cobalt transport in/out via permease (no H+) | Co2+ [cytosol] <-> Co2+ [extracellular space] | several | - | SEU_RS13390 | -
L-carnitine transport via ABC system | ATP [cytosol] + L-Carnitine [extracellular space] + H2O [cytosol] -> ADP [cytosol] + L-Carnitine [cytosol] + H+ [cytosol] + phosphate [cytosol] | several | - | SEU_RS04290 and SEU_RS04285 and SEU_RS04275 and SEU_RS04280 | -
Crotono-betaine ABC transport | ATP [cytosol] + crotonobetaine [extracellular space] + H2O [cytosol] -> ADP [cytosol] + crotonobetaine [cytosol] + H+ [cytosol] + phosphate [cytosol] | several | - | SEU_RS15235 and SEU_RS15240 and SEU_RS15240 | -
D-Alanine Transport via Proton Symport | D-alanine [extracellular space] + H+ [extracellular space] <-> D-alanine [cytosol] + H+ [cytosol] | several | - | (SEU_RS04090 or SEU_RS04810) or ((SEU_RS04090 or SEU_RS04810) and unknown gene) | -
Gemcitabine (2,2-difluorodeoxycytidine) Purine nucleoside ABC transporter | ATP [cytosol] + Gemcitabine [extracellular space] + H2O [cytosol] -> ADP [cytosol] + Gemcitabine [cytosol] + H+ [cytosol] + phosphate [cytosol] | several | - | - | -
2,2-Difluorodeoxyuridine export | 2,2-Difluorodeoxyuridine [cytosol] -> 2,2-Difluorodeoxyuridine [extracellular space] | several | - | - | -
L-Dopa/Dopamine antiport | L-dopa [extracellular space] + Dopamine [cytosol] <-> L-dopa [cytosol] + Dopamine [extracellular space] | several | - | 1157425.3.317.peg or 1157425.3.384.peg | -
L-Dopa/Dopamine antiport via Na+ and proton | L-dopa [extracellular space] + Dopamine [cytosol] + H+ [cytosol] + Sodium [extracellular space] <-> L-dopa [cytosol] + Dopamine [extracellular space] + H+ [extracellular space] + Sodium [cytosol] | several | - | 1157425.3.385.peg | -
Deoxyribose transport via ABC system | ATP [cytosol] + 2-deoxy-D-ribose [extracellular space] + H2O [cytosol] -> ADP [cytosol] + 2-deoxy-D-ribose [cytosol] + H+ [cytosol] + phosphate [cytosol] | several | - | unknown gene and SEU_RS05295 and unknown genes | -
d_Serine transport via proton symport | H+ [extracellular space] + D-serine [extracellular space] <-> H+ [cytosol] + D-serine [cytosol] | several | - | SEU_RS04090 or SEU_RS04810 | -
D-Lactate Transport via Proton Symport | H+ [extracellular space] + D-lactate [extracellular space] <-> H+ [cytosol] + D-lactate [cytosol] | several | - | - | -
ethanol reversible transport via proton symport | Ethanol [extracellular space] + H+ [extracellular space] <-> Ethanol [cytosol] + H+ [cytosol] | several | - | - | -
iron (II) transport via ABC system | ATP [cytosol] + Fe2+ [extracellular space] + H2O [cytosol] -> ADP [cytosol] + Fe2+ [cytosol] + H+ [cytosol] + phosphate [cytosol] | several | - | SEU_RS15220 | -
iron (III) transport via ABC system | ATP [cytosol] + Fe3+ [extracellular space] + H2O [cytosol] -> ADP [cytosol] + Fe3+ [cytosol] + H+ [cytosol] + phosphate [cytosol] | several | 3.6.3.30 | - | -
Ferrichrome transport via ABC module | ATP [cytosol] + Ferrichrome [extracellular space] + H2O [cytosol] -> ADP [cytosol] + Ferrichrome [cytosol] + H+ [cytosol] + phosphate [cytosol] | several | - | SEU_RS03915 and SEU_RS03900 and SEU_RS03910 | -
formate transport in via proton symport | Formate [extracellular space] + H+ [extracellular space] <-> Formate [cytosol] + H+ [cytosol] | several | - | SEU_RS04000 | -
D-fructose transport via PEP:Pyr PTS | D-Fructose [extracellular space] + Phosphoenolpyruvate [cytosol] -> D-Fructose 1-phosphate [cytosol] + Pyruvate [cytosol] | several | - | (SEU_RS09025 or SEU_RS13730 or SEU_RS13725) and SEU_RS12920 and (SEU_RS09025 or SEU_RS13725) and unknown gene and (SEU_RS09025 or SEU_RS13725) | -
Transport of D-Fructose via Uniport | D-Fructose [extracellular space] <-> D-Fructose [cytosol] | several | - | - | -
Galactitol transport via PEP:Pyr PTS | galactitol [extracellular space] + Phosphoenolpyruvate [cytosol] -> Galactitol 1-phosphate [cytosol] + Pyruvate [cytosol] | several | - | SEU_RS12920 and unknown genes | -
D-galactose transport via ABC system | ATP [cytosol] + D-Galactose [extracellular space] + H2O [cytosol] -> ADP [cytosol] + D-Galactose [cytosol] + H+ [cytosol] + phosphate [cytosol] | several | 3.6.3.17 | - | -
Galactose Transport (Uniport) | D-Galactose [extracellular space] <-> D-Galactose [cytosol] | several | - | - | -
D-glucosamine transport via PEP:Pyr PTS | D-Glucosamine [extracellular space] + Phosphoenolpyruvate [cytosol] -> D-Glucosamine 6-phosphate [cytosol] + Pyruvate [cytosol] | several | - | unknown gene and SEU_RS12920 | -
gbbtn[c] ABC transport | ATP [cytosol] + gamma-butyrobetaine [extracellular space] + H2O [cytosol] -> ADP [cytosol] + gamma-butyrobetaine [cytosol] + H+ [cytosol] + phosphate [cytosol] | several | - | SEU_RS15240 and SEU_RS15240 and SEU_RS15235 | -
D-glucose transport via ABC system | ATP [cytosol] + D-glucose [extracellular space] + H2O [cytosol] -> ADP [cytosol] + D-glucose [cytosol] + H+ [cytosol] + phosphate [cytosol] | several | 3.6.3.17 | (SEU_RS05600 and SEU_RS05605 and SEU_RS05610) or SEU_RS15830 | -
D-glucose transport via PEP:Pyr PTS | D-glucose [extracellular space] + Phosphoenolpyruvate [cytosol] -> D-Glucose 6-phosphate [cytosol] + Pyruvate [cytosol] | several | - | unknown genes and SEU_RS12920) or (SEU_RS05140 and SEU_RS05140) | -
L-glutamine transport via ABC system | ATP [cytosol] + L-glutamine [extracellular space] + H2O [cytosol] -> ADP [cytosol] + L-glutamine [cytosol] + H+ [cytosol] + phosphate [cytosol] | several | 3.6.3.21 | SEU_RS10580 and SEU_RS08870 and unknown gene | -
4-aminobutyrate/glutamate antiport | 4-Aminobutanoate [cytosol] + L-glutamate [extracellular space] <-> 4-Aminobutanoate [extracellular space] + L-glutamate [cytosol] | several | - | SEU_RS04590 or SEU_RS09735 | -
Glycyl-L-asparagine transport via ABC system | ATP [cytosol] + Glycyl-L-asparagine [extracellular space] + H2O [cytosol] -> ADP [cytosol] + Glycyl-L-asparagine [cytosol] + H+ [cytosol] + phosphate [cytosol] | several | - | (SEU_RS15780 or SEU_RS03850) or (SEU_RS03860 or SEU_RS15770) or (SEU_RS15775 or SEU_RS03845) or (SEU_RS03865 or SEU_RS15755) | -
Glycyl-L-aspartate transport via ABC system | ATP [cytosol] + Glycyl-L-aspartate [extracellular space] + H2O [cytosol] -> ADP [cytosol] + Glycyl-L-aspartate [cytosol] + H+ [cytosol] + phosphate [cytosol] | several | - | (SEU_RS15780 or SEU_RS03850) or (SEU_RS15770 or SEU_RS03860) or (SEU_RS15775 or SEU_RS03845) or (SEU_RS03865 or SEU_RS15755) | -
Glycine betaine transport via ABC system | ATP [cytosol] + glycine betaine [extracellular space] + H2O [cytosol] -> ADP [cytosol] + glycine betaine [cytosol] + H+ [cytosol] + phosphate [cytosol] | several | - | (SEU_RS15235 and SEU_RS15240 and SEU_RS15240) or SEU_RS11175 or SEU_RS11180 or SEU_RS15235 | -
Gly-Cys ABC transporter | ATP [cytosol] + Gly-Cys [extracellular space] + H2O [cytosol] -> ADP [cytosol] + Gly-Cys [cytosol] + H+ [cytosol] + phosphate [cytosol] | several | - | (SEU_RS15780 or SEU_RS03850) or (SEU_RS15770 or SEU_RS03860) or (SEU_RS15775 or SEU_RS03845) or (SEU_RS03865 or SEU_RS15755) | -
Glycerol Transport via Channel | Glycerol [cytosol] <-> Glycerol [extracellular space] | several | - | SEU_RS03955 or SEU_RS04995 | -
Glycyl-L-glutamine transport via ABC system | ATP [cytosol] + Glycyl-L-glutamine [extracellular space] + H2O [cytosol] -> ADP [cytosol] + Glycyl-L-glutamine [cytosol] + H+ [cytosol] + phosphate [cytosol] | several | - | (SEU_RS03850 or SEU_RS15780) or (SEU_RS15770 or SEU_RS03860) or (SEU_RS15775 or SEU_RS03845) or (SEU_RS03865 or SEU_RS15755) | -
Glycyl-L-glutamate transport via ABC system | ATP [cytosol] + Glycyl-L-glutamate [extracellular space] + H2O [cytosol] -> ADP [cytosol] + Glycyl-L-glutamate [cytosol] + H+ [cytosol] + phosphate [cytosol] | several | - | (SEU_RS03850 or SEU_RS15780) or (SEU_RS15770 or SEU_RS03860) or (SEU_RS03845 or SEU_RS15775) or (SEU_RS15755 or SEU_RS03865) | -
Transport of Glycylleucine by the Apical Pept1 Amino Acid Transporters | Glycylleucine [extracellular space] + H+ [extracellular space] -> Glycylleucine [cytosol] + H+ [cytosol] | several | - | (SEU_RS15780 or SEU_RS03850) or (SEU_RS03860 or SEU_RS15770) or (SEU_RS03845 or SEU_RS15775) or (SEU_RS15755 or SEU_RS03865) | -
Glycyl-L-methionine transport via ABC system | ATP [cytosol] + Glycyl-L-methionine [extracellular space] + H2O [cytosol] -> ADP [cytosol] + Glycyl-L-methionine [cytosol] + H+ [cytosol] + phosphate [cytosol] | several | - | (SEU_RS03850 or SEU_RS15780) or (SEU_RS03860 or SEU_RS15770) or (SEU_RS15775 or SEU_RS03845) or (SEU_RS15755 or SEU_RS03865) | -
Glycyl-L-phenylalanine transport via ABC system | ATP [cytosol] + Glycylphenylalanine [extracellular space] + H2O [cytosol] -> ADP [cytosol] + Glycylphenylalanine [cytosol] + H+ [cytosol] + phosphate [cytosol] | several | - | (SEU_RS15780 or SEU_RS03850) or (SEU_RS15770 or SEU_RS03860) or (SEU_RS03845 or SEU_RS15775) or (SEU_RS03865 or SEU_RS15755) | -
Glycyl-L-proline transport via ABC system | ATP [cytosol] + Glycylproline [extracellular space] + H2O [cytosol] -> ADP [cytosol] + Glycylproline [cytosol] + H+ [cytosol] + phosphate [cytosol] | several | - | (SEU_RS03850 or SEU_RS15780) or (SEU_RS03860 or SEU_RS15770) or (SEU_RS15775 or SEU_RS03845) or (SEU_RS15755 or SEU_RS03865) | -
Glycyl-L-tyrosine transport via ABC system | ATP [cytosol] + Glycyl-L-tyrosine [extracellular space] + H2O [cytosol] -> ADP [cytosol] + Glycyl-L-tyrosine [cytosol] + H+ [cytosol] + phosphate [cytosol] | several | - | (SEU_RS03850 or SEU_RS15780) or (SEU_RS03860 or SEU_RS15770) or (SEU_RS03845 or SEU_RS15775) or (SEU_RS15755 or SEU_RS03865) | -
Glycine Reversible Transport via Proton Symport | Glycine [extracellular space] + H+ [extracellular space] <-> Glycine [cytosol] + H+ [cytosol] | several | - | 1157425.3.162_7.peg or 1157425.3.318_7.peg or 1157425.3.960_7.peg | -
H2O Transport via Diffusion | H2O [extracellular space] <-> H2O [cytosol] | several | - | - | -
Heme transport via ABC system | ATP [cytosol] + H2O [cytosol] + Protoheme [extracellular space] -> ADP [cytosol] + H+ [cytosol] + Protoheme [cytosol] + phosphate [cytosol] | several | 3.6.3.41 | - | -
Mercury (Hg+2) ABC transporter | ATP [cytosol] + H2O [cytosol] + Hg2+ [cytosol] -> ADP [cytosol] + H+ [cytosol] + Hg2+ [extracellular space] + phosphate [cytosol] | several | - | SEU_RS11895 or SEU_RS12780 or SEU_RS07770 or SEU_RS11845 or SEU_RS07765 or SEU_RS11860 or SEU_RS07740 or SEU_RS10760 or SEU_RS11905 | -
Transport of L-Histidine by Y+ Transporter | L-histidine [cytosol] <-> L-histidine [extracellular space] | several | - | 1157425.3.827_16.peg | -
Hydroxymethylpyrimidine transport via ABC | 4-Amino-5-hydroxymethyl-2-methylpyrimidine [extracellular space] + ATP [cytosol] + H2O [cytosol] -> 4-Amino-5-hydroxymethyl-2-methylpyrimidine [cytosol] + ADP [cytosol] + H+ [cytosol] + phosphate [cytosol] | several | - | 1157425.3.1704.peg | -
Hypoxanthine Transport | Hypoxanthine [extracellular space] <-> Hypoxanthine [cytosol] | several | - | SEU_RS04500 or SEU_RS04950 or SEU_RS12670 | -
L-isoleucine reversible transport via proton symport | H+ [extracellular space] + L-isoleucine [extracellular space] <-> H+ [cytosol] + L-isoleucine [cytosol] | several | - | SEU_RS04080 or SEU_RS07520 | -
Transport of L-Isoleucine  via Sodium Symport | L-isoleucine [extracellular space] + Sodium [extracellular space] -> L-isoleucine [cytosol] + Sodium [cytosol] | several | - | 1157425.3.160_27.peg | -
Lactulose transport via proton symport | H+ [extracellular space] + Lactulose [extracellular space] <-> H+ [cytosol] + Lactulose [cytosol] | several | - | - | -
lactose transport via ABC system (import) | ATP [cytosol] + H2O [cytosol] + Lactose [extracellular space] -> ADP [cytosol] + H+ [cytosol] + Lactose [cytosol] + phosphate [cytosol] | several | - | - | -
L-leucine reversible transport via proton symport | H+ [extracellular space] + L-leucine [extracellular space] <-> H+ [cytosol] + L-leucine [cytosol] | several | - | SEU_RS04080 or SEU_RS07520 | -
Transport of L-Leucine via Sodium Symport | L-leucine [extracellular space] + Sodium [extracellular space] -> L-leucine [cytosol] + Sodium [cytosol] | several | - | 1157425.3.160_27.peg | -
L-lysine reversible transport via proton symport | H+ [extracellular space] + L-lysine [extracellular space] <-> H+ [cytosol] + L-lysine [cytosol] | several | - | 1157425.3.163_28.peg or 1157425.3.164_23_24.peg or 1157425.3.164_23_24.peg | -
L-Lactate Reversible Transport via Proton Symport | H+ [extracellular space] + L-lactate [extracellular space] <-> H+ [cytosol] + L-lactate [cytosol] | several | - | - | -
maltohexaose transport via ABC system | ATP [cytosol] + H2O [cytosol] + Maltohexaose [extracellular space] -> ADP [cytosol] + H+ [cytosol] + Maltohexaose [cytosol] + phosphate [cytosol] | several | - | (SEU_RS16595 or SEU_RS09890 or SEU_RS16590) or (SEU_RS09895 or SEU_RS15430) or SEU_RS09885 | -
Maltotriose transport via ABC system | ATP [cytosol] + H2O [cytosol] + maltotriose [extracellular space] -> ADP [cytosol] + H+ [cytosol] + maltotriose [cytosol] + phosphate [cytosol] | several | 3.6.3 | (SEU_RS16595 or SEU_RS09890 or SEU_RS16590) and unknown gene and (SEU_RS09895 or SEU_RS15430) and SEU_RS09885 | -
maltose transport via ABC system | ATP [cytosol] + H2O [cytosol] + Maltose [extracellular space] -> ADP [cytosol] + H+ [cytosol] + Maltose [cytosol] + phosphate [cytosol] | several | 3.6.3.19 | (SEU_RS05605 and SEU_RS05610 and SEU_RS05600) or SEU_RS15830 or ((SEU_RS16595 or SEU_RS16590 or SEU_RS09890) and (SEU_RS09895 or SEU_RS15430) and SEU_RS09885) | -
maltose transport via PEP:Pyr PTS | Maltose [extracellular space] + Phosphoenolpyruvate [cytosol] -> Maltose 6-phosphate [cytosol] + Pyruvate [cytosol] | several | - | SEU_RS05140 and unknown gene and SEU_RS12920 and SEU_RS05140 | -
mannose transport via ABC transporter | ATP [cytosol] + H2O [cytosol] + D-Mannose [extracellular space] -> ADP [cytosol] + H+ [cytosol] + D-Mannose [cytosol] + phosphate [cytosol] | several | - | - | -
D-mannose transport via PEP:Pyr PTS | D-Mannose [extracellular space] + Phosphoenolpyruvate [cytosol] -> D-Mannose 6-phosphate [cytosol] + Pyruvate [cytosol] | several | - | (SEU_RS15880 or SEU_RS13460) or (unknown gene and (SEU_RS13470 or SEU_RS15865) and (SEU_RS13465 or SEU_RS15875) and SEU_RS12920 and (SEU_RS13470 or SEU_RS15870 or SEU_RS13475)) | -
L-methionyl-L-alanine transport via ABC system | ATP [cytosol] + H2O [cytosol] + L-methionyl-L-alanine [extracellular space] -> ADP [cytosol] + H+ [cytosol] + L-methionyl-L-alanine [cytosol] + phosphate [cytosol] | several | - | (SEU_RS15780 or SEU_RS03850) or (SEU_RS15770 or SEU_RS03860) or (SEU_RS15775 or SEU_RS03845) or (SEU_RS15755 or SEU_RS03865) | -
D-methionine transport via ABC system | ATP [cytosol] + H2O [cytosol] + D-Methionine [extracellular space] -> ADP [cytosol] + H+ [cytosol] + D-Methionine [cytosol] + phosphate [cytosol] | several | - | unknown gene and (SEU_RS06230 or SEU_RS06495) and (SEU_RS06235 or SEU_RS06500) | -
L-methionine S-oxide transport via ABC system | ATP [cytosol] + H2O [cytosol] + L-Methionine Sulfoxide [extracellular space] -> ADP [cytosol] + H+ [cytosol] + L-Methionine Sulfoxide [cytosol] + phosphate [cytosol] | several | - | unknown gene and (SEU_RS06235 or SEU_RS06500) and (SEU_RS06230 or SEU_RS06495) | -
L-methionine R-oxide transport via ABC system | ATP [cytosol] + H2O [cytosol] + L-methionine-R-sulfoxide [extracellular space] -> ADP [cytosol] + H+ [cytosol] + L-methionine-R-sulfoxide [cytosol] + phosphate [cytosol] | several | - | (SEU_RS06500 or SEU_RS06235) and (SEU_RS06230 or SEU_RS06495) and unknown gene | -
L-methionine transport via ABC system | ATP [cytosol] + H2O [cytosol] + L-methionine [extracellular space] -> ADP [cytosol] + H+ [cytosol] + L-methionine [cytosol] + phosphate [cytosol] | several | - | 1157425.3.2632_23.peg or 1157425.3.892_23.peg or 1157425.3.893_24.peg or 1157425.3.894_25.peg or 1157425.3.952_23.peg or 1157425.3.953_24.peg or 1157425.3.954_25.peg | -
Menaquinone Secretion/ Uptake (Menaquinone 8) | Menaquinone 8 [cytosol] <-> Menaquinone 8 [extracellular space] | several | - | - | -
mannitol transport via PEP:Pyr PTS | D-Mannitol [extracellular space] + Phosphoenolpyruvate [cytosol] -> D-Mannitol 1-phosphate [cytosol] + Pyruvate [cytosol] | several | - | SEU_RS12920 and (SEU_RS15560 or SEU_RS15580 or SEU_RS04890) and (SEU_RS15550 or SEU_RS15575) and (SEU_RS15550 or SEU_RS15575) and unknown gene | -
manganese transport via ABC system | ATP [cytosol] + H2O [cytosol] + Mn2+ [extracellular space] -> ADP [cytosol] + H+ [cytosol] + Mn2+ [cytosol] + phosphate [cytosol] | several | 3.6.3.35 | SEU_RS05925 and unknown gene and SEU_RS05935 and SEU_RS05930 | -
manganese transport in via proton symport | H+ [extracellular space] + Mn2+ [extracellular space] -> H+ [cytosol] + Mn2+ [cytosol] | several | - | SEU_RS07440 | -
Menaquinone 7 secretion | Menaquinone 7 [cytosol] -> Menaquinone 7 [extracellular space] | several | - | - | -
Nicotinic acid transport in via ABC transporter | ATP [cytosol] + H2O [cytosol] + Nicotinate [extracellular space] -> ADP [cytosol] + H+ [cytosol] + Nicotinate [cytosol] + phosphate [cytosol] | several | - | 1157425.3.671.peg | -
Sodium Proton Antiporter (H:Na Is 1:1) | H+ [extracellular space] + Sodium [cytosol] <-> H+ [cytosol] + Sodium [extracellular space] | several | - | (SEU_RS11385 or SEU_RS09795) or ((SEU_RS09795 or SEU_RS11385) and unknown gene) | -
Transport of Ammonium ion | Ammonium [extracellular space] <-> Ammonium [cytosol] | several | 3.2.1.18 | - | -
O2 transport in via diffusion | O2 [extracellular space] -> O2 [cytosol] | several | - | - | -
Lead (Pb+2) ABC transporter | ATP [cytosol] + H2O [cytosol] + Lead [cytosol] -> ADP [cytosol] + H+ [cytosol] + Lead [extracellular space] + phosphate [cytosol] | several | - | SEU_RS11860 or SEU_RS07765 or SEU_RS07740 or SEU_RS11905 or SEU_RS10760 or SEU_RS11895 or SEU_RS11845 or SEU_RS07770 or SEU_RS12780 | -
phosphate transport via ABC system | ATP [cytosol] + H2O [cytosol] + phosphate [extracellular space] -> ADP [cytosol] + H+ [cytosol] + 2 phosphate [cytosol] | several | 3.6.3.27 | (SEU_RS07320 or SEU_RS07920) and SEU_RS07330 and SEU_RS07325 and (SEU_RS07340 or SEU_RS07335) | -
Pantothenate transport via ECF transporter | ATP [cytosol] + H2O [cytosol] + (R)-Pantothenate [extracellular space] -> ADP [cytosol] + H+ [cytosol] + phosphate [cytosol] + (R)-Pantothenate [cytosol] | several | - | 1157425.3.1002.peg or 1157425.3.1767.peg | -
L-proline transport via ABC system | ATP [cytosol] + H2O [cytosol] + L-proline [extracellular space] -> ADP [cytosol] + H+ [cytosol] + phosphate [cytosol] + L-proline [cytosol] | several | - | SEU_RS11175 or SEU_RS11180 | -
Putrescine-ABC transport | ATP [cytosol] + H2O [cytosol] + Putrescine [extracellular space] -> ADP [cytosol] + H+ [cytosol] + phosphate [cytosol] + Putrescine [cytosol] | several | 3.6.3.31 | SEU_RS06755 and unknown gene and SEU_RS06760 and SEU_RS06750 and unknown genes and SEU_RS06745 | -
Ubiquinone-8 uptake via ABC transporter | ATP [cytosol] + H2O [cytosol] + Ubiquinone-8 [extracellular space] -> ADP [cytosol] + H+ [cytosol] + phosphate [cytosol] + Ubiquinone-8 [cytosol] | several | - | - | -
riboflavin transport in via proton symport reversible | H+ [extracellular space] + Riboflavin [extracellular space] <-> H+ [cytosol] + Riboflavin [cytosol] | several | - | SEU_RS11490 | -
Riboflavin Transport (ATP Dependent) | ATP [cytosol] + H2O [cytosol] + Riboflavin [extracellular space] -> ADP [cytosol] + H+ [cytosol] + phosphate [cytosol] + Riboflavin [cytosol] | several | - | 1157425.3.2015.peg | -
salicin transport via PEP:Pyr PTS | Phosphoenolpyruvate [cytosol] + Salicin [extracellular space] -> Pyruvate [cytosol] + Salicin 6-phosphate [cytosol] | several | - | (SEU_RS07465 or SEU_RS06405 or SEU_RS06400) and (SEU_RS06405 or SEU_RS07465 or SEU_RS06400) and SEU_RS12920 and unknown gene and (SEU_RS06400 or SEU_RS06405 or SEU_RS07465) | -
D sorbitol transport via PEPPyr PTS | Phosphoenolpyruvate [cytosol] + D-glucitol [extracellular space] -> Pyruvate [cytosol] + D-Sorbitol 6-phosphate [cytosol] | several | - | SEU_RS12920 and SEU_RS09525 and SEU_RS09520 and unknown gene and (SEU_RS09530 or SEU_RS15500) | -
L-serine reversible transport via proton symport | H+ [extracellular space] + L-serine [extracellular space] <-> H+ [cytosol] + L-serine [cytosol] | several | - | SEU_RS04090 or SEU_RS04810 | -
Siroheme transport via ABC system | ATP [cytosol] + H2O [cytosol] + Siroheme [extracellular space] -> ADP [cytosol] + H+ [cytosol] + phosphate [cytosol] + Siroheme [cytosol] | several | - | - | -
sulfate transport in via proton symport | H+ [extracellular space] + sulfate [extracellular space] <-> H+ [cytosol] + sulfate [cytosol] | several | - | SEU_RS13505 | -
spermidine transport via ABC system | ATP [cytosol] + H2O [cytosol] + Spermidine [extracellular space] -> ADP [cytosol] + H+ [cytosol] + phosphate [cytosol] + Spermidine [cytosol] | several | 3.6.3.31 | SEU_RS06755 and unknown gene and SEU_RS06760 and SEU_RS06750 and unknown gene and SEU_RS06745 and unknown gene | -
succinate transport via proton symport | H+ [extracellular space] + Succinate [extracellular space] <-> H+ [cytosol] + Succinate [cytosol] | several | - | - | -
sucrose transport via PEP:Pyr PTS | Phosphoenolpyruvate [cytosol] + Sucrose [extracellular space] -> Pyruvate [cytosol] + Sucrose 6-phosphate [cytosol] | several | 2.7.1.69 | unknown gene and SEU_RS12920 and (SEU_RS04510 or SEU_RS06560 or SEU_RS04665) and (SEU_RS06560 or SEU_RS04665 or SEU_RS04510) | -
thiamine transport via ABC system | ATP [cytosol] + H2O [cytosol] + Thiamin [extracellular space] -> ADP [cytosol] + H+ [cytosol] + phosphate [cytosol] + Thiamin [cytosol] | several | - | 1157425.3.1946_25.peg or 1157425.3.1947_23.peg or 1157425.3.1948_24.peg | -
L-threonine reversible transport via proton symport | H+ [extracellular space] + L-threonine [extracellular space] <-> H+ [cytosol] + L-threonine [cytosol] | several | - | - | -
trehalose transport via PEP:Pyr PTS | Phosphoenolpyruvate [cytosol] + Trehalose [extracellular space] -> Pyruvate [cytosol] + alpha,alpha-Trehalose 6-phosphate [cytosol] | several | 2.7.1.69 | SEU_RS12920 and SEU_RS04040 and unknown gene and SEU_RS04040 | -
L-tryptophan reversible transport via proton symport | H+ [extracellular space] + L-tryptophan [extracellular space] <-> H+ [cytosol] + L-tryptophan [cytosol] | several | - | - | -
Tyramine transport in via proton symport reversible | H+ [extracellular space] + Tyramine [extracellular space] <-> H+ [cytosol] + Tyramine [cytosol] | several | - | - | -
L-tyrosine reversible transport via proton symport | H+ [extracellular space] + L-tyrosine [extracellular space] <-> H+ [cytosol] + L-tyrosine [cytosol] | several | - | 1157425.3.317.peg or 1157425.3.384.peg | -
uracil transport in via proton symport | H+ [extracellular space] + uracil [extracellular space] -> H+ [cytosol] + uracil [cytosol] | several | - | SEU_RS10270 | -
L-valine reversible transport via proton symport | H+ [extracellular space] + L-valine [extracellular space] <-> H+ [cytosol] + L-valine [cytosol] | several | - | SEU_RS04080 or SEU_RS07520 | -
L-Valine Transport in via Sodium Symport | Sodium [extracellular space] + L-valine [extracellular space] -> Sodium [cytosol] + L-valine [cytosol] | several | - | 1157425.3.160_27.peg | -
xanthine transport in via proton symport | H+ [extracellular space] + Xanthine [extracellular space] -> H+ [cytosol] + Xanthine [cytosol] | several | - | 1157425.3.1914.peg | -
Major Facilitator(MFS) TCDB:2.A.1.14.6 | Chloride [extracellular space] <-> Chloride [cytosol] | several | - | SEU_RS07670 | -
7-Aminoclonazepam transport, reversible, hypothetical reaction | 7-Aminoclonazepam [extracellular space] <-> 7-Aminoclonazepam [cytosol] | several | - | - | -
7-Amino Nitrozepam transport, reversible, hypothetical reaction | 7-Amino Nitrozepam [extracellular space] <-> 7-Amino Nitrozepam [cytosol] | several | - | - | -
Chloramphenicol transport, reversible, hypothetical reaction | Chloramphenicol [extracellular space] <-> Chloramphenicol [cytosol] | several | - | - | -
Clonazepam transport, reversible, hypothetical reaction | Clonazepam [extracellular space] <-> Clonazepam [cytosol] | several | - | - | -
Transport of 1,4-Dihydroxy-2-naphthoate, hypothetical reaction | 1,4-Dihydroxy-2-naphthoate [extracellular space] <-> 1,4-Dihydroxy-2-naphthoate [cytosol] | several | - | - | -
Nitrosochloramphenicol transport, reversible, hypothetical reaction | Nitrosochloramphenicol [extracellular space] <-> Nitrosochloramphenicol [cytosol] | several | - | - | -
Nitrazepam transport, reversible, hypothetical reaction | Nitrazepam, Benzalin, Neozepam [extracellular space] <-> Nitrazepam, Benzalin, Neozepam [cytosol] | several | - | - | -
Copper transport via ABC system | ATP [cytosol] + Cu2+ [extracellular space] + H2O [cytosol] -> ADP [cytosol] + Cu2+ [cytosol] + H+ [cytosol] + phosphate [cytosol] | several | 3.6.3.4 | SEU_RS07740 or SEU_RS11860 or SEU_RS07765 or SEU_RS10760 or SEU_RS11905 or SEU_RS11895 or SEU_RS11980 or SEU_RS07770 or SEU_RS12780 or SEU_RS11845 | -
Copper export via ATPase | ATP [cytosol] + Cu2+ [cytosol] + H2O [cytosol] -> ADP [cytosol] + Cu2+ [extracellular space] + H+ [cytosol] + phosphate [cytosol] | several | 3.6.3, 3.6.3.4 | SEU_RS11905 or SEU_RS10760 or SEU_RS07740 or SEU_RS11860 or SEU_RS07765 or SEU_RS11845 or SEU_RS07770 or SEU_RS12780 or SEU_RS11895 or SEU_RS11980 | -
Folate Transport by ABCa11 | ATP [cytosol] + Folate [cytosol] + H2O [cytosol] -> ADP [cytosol] + Folate [extracellular space] + H+ [cytosol] + phosphate [cytosol] | several | - | 1157425.3.1982_25.peg or 1157425.3.674_25.peg or 1157425.3.95_27.peg or 1157425.3.96_27.peg or 1157425.3.97_26.peg | -
Folate Transport via Proton Symport | Folate [extracellular space] + H+ [extracellular space] <-> Folate [cytosol] + H+ [cytosol] | several | - | - | -
magnesium transport via ABC system | ATP [cytosol] + H2O [cytosol] + magnesium [extracellular space] -> ADP [cytosol] + H+ [cytosol] + magnesium [cytosol] + phosphate [cytosol] | several | 3.6.3.2 | - | -
magnesium transport in/out via permease (no H+) | magnesium [cytosol] <-> magnesium [extracellular space] | several | - | SEU_RS13390 | -
D-ribose transport out via ABC system | ATP [cytosol] + H2O [cytosol] + D-ribose [cytosol] -> ADP [cytosol] + H+ [cytosol] + phosphate [cytosol] + D-ribose [extracellular space] | several | - | unknown genes and SEU_RS05295 and unknown gene | -
D-ribose transport via ABC system | ATP [cytosol] + H2O [cytosol] + D-ribose [extracellular space] -> ADP [cytosol] + H+ [cytosol] + phosphate [cytosol] + D-ribose [cytosol] | several | 3.6.3.17 | SEU_RS05295 and unknown genes | -

Subsystem: Transport, extracellular